# Fatty acid metabolism - Pseudomonas luteola
KEGG pathway plul01212
Organism: Pseudomonas luteola (Prokaryotes > Bacteria > other Gammaproteobacteria > Pseudomonas)
Projected from a reference pathway through KEGG orthologs, so not all of it need apply to this organism.
Class: Pathway map

Fatty acid biosynthesis, elongation (module M00083, complete in this genome)
Step 1: Acetyl-[acyl-carrier protein] + Malonyl-[acyl-carrier protein] => Acetoacetyl-[acp]. Acetyl-[acyl-carrier protein] + Malonyl-[acyl-carrier protein] <=> Acetoacetyl-[acp] + CO2 + Acyl-carrier protein (R04355, EC 2.3.1.179, 2.3.1.41). Catalysed by 3-oxoacyl-[acyl-carrier-protein] synthase I: fabB (FOB45_17815); 3-oxoacyl-[acyl-carrier-protein] synthase II: fabF (FOB45_18325).
Step 2: Acetoacetyl-[acp] => (3R)-3-Hydroxybutanoyl-[acyl-carrier protein]. (3R)-3-Hydroxybutanoyl-[acyl-carrier protein] + NADP+ <=> Acetoacetyl-[acp] + NADPH + H+ (R04533, EC 1.1.1.100). Catalysed by 3-oxoacyl-[acyl-carrier protein] reductase: FOB45_04610, FOB45_08445, FOB45_15445, FOB45_15485, FOB45_15490, fabG (FOB45_18335).
Step 3: (3R)-3-Hydroxybutanoyl-[acyl-carrier protein] => But-2-enoyl-[acyl-carrier protein]. (3R)-3-Hydroxybutanoyl-[acyl-carrier protein] <=> But-2-enoyl-[acyl-carrier protein] + H2O (R04428, EC 4.2.1.59). Catalysed by 3-hydroxyacyl-[acyl-carrier protein] dehydratase / trans-2-decenoyl-[acyl-carrier protein] isomerase: fabA (FOB45_17810); 3-hydroxyacyl-[acyl-carrier-protein] dehydratase: fabZ (FOB45_20050).
Step 4: But-2-enoyl-[acyl-carrier protein] => Butyryl-[acp]. Butyryl-[acp] + NAD+ <=> But-2-enoyl-[acyl-carrier protein] + NADH + H+ (R04429, EC 1.3.1.9). Catalysed by enoyl-[acyl-carrier protein] reductase I: FOB45_12685. Alternatively: Butyryl-[acp] + NADP+ <=> But-2-enoyl-[acyl-carrier protein] + NADPH + H+ (R04430, EC 1.3.1.10). Catalysed by enoyl-[acyl-carrier protein] reductase I: FOB45_12685.
Step 5: Butyryl-[acp] + Malonyl-[acyl-carrier protein] => 3-Oxohexanoyl-[acp]. Butyryl-[acp] + Malonyl-[acyl-carrier protein] <=> 3-Oxohexanoyl-[acp] + CO2 + Acyl-carrier protein (R04952, EC 2.3.1.179, 2.3.1.41). Catalysed by 3-oxoacyl-[acyl-carrier-protein] synthase I: fabB; 3-oxoacyl-[acyl-carrier-protein] synthase II: fabF.
Step 6: 3-Oxohexanoyl-[acp] => (3R)-3-Hydroxyhexanoyl-[acyl-carrier protein]. (3R)-3-Hydroxyhexanoyl-[acyl-carrier protein] + NADP+ <=> 3-Oxohexanoyl-[acp] + NADPH + H+ (R04953, EC 1.1.1.100). Catalysed by 3-oxoacyl-[acyl-carrier protein] reductase: FOB45_04610, FOB45_08445, FOB45_15445, FOB45_15485, FOB45_15490, fabG.
Step 7: (3R)-3-Hydroxyhexanoyl-[acyl-carrier protein] => trans-Hex-2-enoyl-[acp]. (3R)-3-Hydroxyhexanoyl-[acyl-carrier protein] <=> trans-Hex-2-enoyl-[acp] + H2O (R04954, EC 4.2.1.59). Catalysed by 3-hydroxyacyl-[acyl-carrier protein] dehydratase / trans-2-decenoyl-[acyl-carrier protein] isomerase: fabA; 3-hydroxyacyl-[acyl-carrier-protein] dehydratase: fabZ.
Step 8: trans-Hex-2-enoyl-[acp] => Hexanoyl-[acp]. Hexanoyl-[acp] + NAD+ <=> trans-Hex-2-enoyl-[acp] + NADH + H+ (R04955, EC 1.3.1.9). Catalysed by enoyl-[acyl-carrier protein] reductase I: FOB45_12685. Alternatively: Hexanoyl-[acp] + NADP+ <=> trans-Hex-2-enoyl-[acp] + NADPH + H+ (R04956, EC 1.3.1.10). Catalysed by enoyl-[acyl-carrier protein] reductase I: FOB45_12685.
Step 9: Hexanoyl-[acp] + Malonyl-[acyl-carrier protein] => 3-Oxooctanoyl-[acp]. Hexanoyl-[acp] + Malonyl-[acyl-carrier protein] <=> 3-Oxooctanoyl-[acp] + CO2 + Acyl-carrier protein (R04957, EC 2.3.1.179, 2.3.1.41). Catalysed by 3-oxoacyl-[acyl-carrier-protein] synthase I: fabB; 3-oxoacyl-[acyl-carrier-protein] synthase II: fabF.
Step 10: 3-Oxooctanoyl-[acp] => (3R)-3-Hydroxyoctanoyl-[acyl-carrier protein]. (3R)-3-Hydroxyoctanoyl-[acyl-carrier protein] + NADP+ <=> 3-Oxooctanoyl-[acp] + NADPH + H+ (R04536, EC 1.1.1.100). Catalysed by 3-oxoacyl-[acyl-carrier protein] reductase: FOB45_04610, FOB45_08445, FOB45_15445, FOB45_15485, FOB45_15490, fabG.
Step 11: (3R)-3-Hydroxyoctanoyl-[acyl-carrier protein] => trans-Oct-2-enoyl-[acp]. (3R)-3-Hydroxyoctanoyl-[acyl-carrier protein] <=> trans-Oct-2-enoyl-[acp] + H2O (R04537, EC 4.2.1.59). Catalysed by 3-hydroxyacyl-[acyl-carrier protein] dehydratase / trans-2-decenoyl-[acyl-carrier protein] isomerase: fabA; 3-hydroxyacyl-[acyl-carrier-protein] dehydratase: fabZ.
Step 12: trans-Oct-2-enoyl-[acp] => Octanoyl-[acp]. Octanoyl-[acp] + NAD+ <=> trans-Oct-2-enoyl-[acp] + NADH + H+ (R04958, EC 1.3.1.9). Catalysed by enoyl-[acyl-carrier protein] reductase I: FOB45_12685. Alternatively: Octanoyl-[acp] + NADP+ <=> trans-Oct-2-enoyl-[acp] + NADPH + H+ (R04959, EC 1.3.1.10). Catalysed by enoyl-[acyl-carrier protein] reductase I: FOB45_12685.
Step 13: Octanoyl-[acp] + Malonyl-[acyl-carrier protein] => 3-Oxodecanoyl-[acp]. Octanoyl-[acp] + Malonyl-[acyl-carrier protein] <=> 3-Oxodecanoyl-[acp] + CO2 + Acyl-carrier protein (R04960, EC 2.3.1.179, 2.3.1.41). Catalysed by 3-oxoacyl-[acyl-carrier-protein] synthase I: fabB; 3-oxoacyl-[acyl-carrier-protein] synthase II: fabF.
Step 14: 3-Oxodecanoyl-[acp] => (3R)-3-Hydroxydecanoyl-[acyl-carrier protein]. (3R)-3-Hydroxydecanoyl-[acyl-carrier protein] + NADP+ <=> 3-Oxodecanoyl-[acp] + NADPH (R04534, EC 1.1.1.100). Catalysed by 3-oxoacyl-[acyl-carrier protein] reductase: FOB45_04610, FOB45_08445, FOB45_15445, FOB45_15485, FOB45_15490, fabG.
Step 15: (3R)-3-Hydroxydecanoyl-[acyl-carrier protein] => trans-Dec-2-enoyl-[acp]. (3R)-3-Hydroxydecanoyl-[acyl-carrier protein] <=> trans-Dec-2-enoyl-[acp] + H2O (R04535, EC 4.2.1.59). Catalysed by 3-hydroxyacyl-[acyl-carrier protein] dehydratase / trans-2-decenoyl-[acyl-carrier protein] isomerase: fabA; 3-hydroxyacyl-[acyl-carrier-protein] dehydratase: fabZ.
Step 16: trans-Dec-2-enoyl-[acp] => Decanoyl-[acp]. Decanoyl-[acp] + NAD+ <=> trans-Dec-2-enoyl-[acp] + NADH + H+ (R04961, EC 1.3.1.9). Catalysed by enoyl-[acyl-carrier protein] reductase I: FOB45_12685. Alternatively: Decanoyl-[acp] + NADP+ <=> trans-Dec-2-enoyl-[acp] + NADPH + H+ (R04962, EC 1.3.1.10). Catalysed by enoyl-[acyl-carrier protein] reductase I: FOB45_12685.
Step 17: Decanoyl-[acp] + Malonyl-[acyl-carrier protein] => 3-Oxododecanoyl-[acp]. Decanoyl-[acp] + Malonyl-[acyl-carrier protein] <=> 3-Oxododecanoyl-[acp] + CO2 + Acyl-carrier protein (R04963, EC 2.3.1.179, 2.3.1.41). Catalysed by 3-oxoacyl-[acyl-carrier-protein] synthase I: fabB; 3-oxoacyl-[acyl-carrier-protein] synthase II: fabF.
Step 18: 3-Oxododecanoyl-[acp] => (3R)-3-Hydroxydodecanoyl-[acyl-carrier protein]. (3R)-3-Hydroxydodecanoyl-[acyl-carrier protein] + NADP+ <=> 3-Oxododecanoyl-[acp] + NADPH + H+ (R04964, EC 1.1.1.100). Catalysed by 3-oxoacyl-[acyl-carrier protein] reductase: FOB45_04610, FOB45_08445, FOB45_15445, FOB45_15485, FOB45_15490, fabG.
Step 19: (3R)-3-Hydroxydodecanoyl-[acyl-carrier protein] => trans-Dodec-2-enoyl-[acp]. (3R)-3-Hydroxydodecanoyl-[acyl-carrier protein] <=> trans-Dodec-2-enoyl-[acp] + H2O (R04965, EC 4.2.1.59). Catalysed by 3-hydroxyacyl-[acyl-carrier protein] dehydratase / trans-2-decenoyl-[acyl-carrier protein] isomerase: fabA; 3-hydroxyacyl-[acyl-carrier-protein] dehydratase: fabZ.
Step 20: trans-Dodec-2-enoyl-[acp] => Dodecanoyl-[acyl-carrier protein]. Dodecanoyl-[acyl-carrier protein] + NAD+ <=> trans-Dodec-2-enoyl-[acp] + NADH + H+ (R04724, EC 1.3.1.9). Catalysed by enoyl-[acyl-carrier protein] reductase I: FOB45_12685. Alternatively: Dodecanoyl-[acyl-carrier protein] + NADP+ <=> trans-Dodec-2-enoyl-[acp] + NADPH + H+ (R04725, EC 1.3.1.10). Catalysed by enoyl-[acyl-carrier protein] reductase I: FOB45_12685.
Step 21: Dodecanoyl-[acyl-carrier protein] + Malonyl-[acyl-carrier protein] => 3-Oxotetradecanoyl-[acp]. Dodecanoyl-[acyl-carrier protein] + Malonyl-[acyl-carrier protein] <=> 3-Oxotetradecanoyl-[acp] + CO2 + Acyl-carrier protein (R04726, EC 2.3.1.179, 2.3.1.41). Catalysed by 3-oxoacyl-[acyl-carrier-protein] synthase I: fabB; 3-oxoacyl-[acyl-carrier-protein] synthase II: fabF.
Step 22: 3-Oxotetradecanoyl-[acp] => (3R)-3-Hydroxytetradecanoyl-[acyl-carrier protein]. (3R)-3-Hydroxytetradecanoyl-[acyl-carrier protein] + NADP+ <=> 3-Oxotetradecanoyl-[acp] + NADPH + H+ (R04566, EC 1.1.1.100). Catalysed by 3-oxoacyl-[acyl-carrier protein] reductase: FOB45_04610, FOB45_08445, FOB45_15445, FOB45_15485, FOB45_15490, fabG.
Step 23: (3R)-3-Hydroxytetradecanoyl-[acyl-carrier protein] => trans-Tetradec-2-enoyl-[acp]. (3R)-3-Hydroxytetradecanoyl-[acyl-carrier protein] <=> trans-Tetradec-2-enoyl-[acp] + H2O (R04568, EC 4.2.1.59). Catalysed by 3-hydroxyacyl-[acyl-carrier protein] dehydratase / trans-2-decenoyl-[acyl-carrier protein] isomerase: fabA; 3-hydroxyacyl-[acyl-carrier-protein] dehydratase: fabZ.
Step 24: trans-Tetradec-2-enoyl-[acp] => Tetradecanoyl-[acp]. Tetradecanoyl-[acp] + NAD+ <=> trans-Tetradec-2-enoyl-[acp] + NADH + H+ (R04966, EC 1.3.1.9). Catalysed by enoyl-[acyl-carrier protein] reductase I: FOB45_12685. Alternatively: Tetradecanoyl-[acp] + NADP+ <=> trans-Tetradec-2-enoyl-[acp] + NADPH + H+ (R04967, EC 1.3.1.10). Catalysed by enoyl-[acyl-carrier protein] reductase I: FOB45_12685.
Step 25: Tetradecanoyl-[acp] + Malonyl-[acyl-carrier protein] => 3-Oxohexadecanoyl-[acp]. Tetradecanoyl-[acp] + Malonyl-[acyl-carrier protein] <=> 3-Oxohexadecanoyl-[acp] + CO2 + Acyl-carrier protein (R04968, EC 2.3.1.179, 2.3.1.41). Catalysed by 3-oxoacyl-[acyl-carrier-protein] synthase I: fabB; 3-oxoacyl-[acyl-carrier-protein] synthase II: fabF.
Step 26: 3-Oxohexadecanoyl-[acp] => (3R)-3-Hydroxypalmitoyl-[acyl-carrier protein]. (3R)-3-Hydroxypalmitoyl-[acyl-carrier protein] + NADP+ <=> 3-Oxohexadecanoyl-[acp] + NADPH + H+ (R04543, EC 1.1.1.100). Catalysed by 3-oxoacyl-[acyl-carrier protein] reductase: FOB45_04610, FOB45_08445, FOB45_15445, FOB45_15485, FOB45_15490, fabG.
Step 27: (3R)-3-Hydroxypalmitoyl-[acyl-carrier protein] => trans-Hexadec-2-enoyl-[acp]. (3R)-3-Hydroxypalmitoyl-[acyl-carrier protein] <=> trans-Hexadec-2-enoyl-[acp] + H2O (R04544, EC 4.2.1.59). Catalysed by 3-hydroxyacyl-[acyl-carrier protein] dehydratase / trans-2-decenoyl-[acyl-carrier protein] isomerase: fabA; 3-hydroxyacyl-[acyl-carrier-protein] dehydratase: fabZ.
Step 28: trans-Hexadec-2-enoyl-[acp] => Hexadecanoyl-[acp]. Hexadecanoyl-[acp] + NAD+ <=> trans-Hexadec-2-enoyl-[acp] + NADH + H+ (R04969, EC 1.3.1.9). Catalysed by enoyl-[acyl-carrier protein] reductase I: FOB45_12685. Alternatively: Hexadecanoyl-[acp] + NADP+ <=> trans-Hexadec-2-enoyl-[acp] + NADPH + H+ (R04970, EC 1.3.1.10). Catalysed by enoyl-[acyl-carrier protein] reductase I: FOB45_12685.

beta-Oxidation (module M00087, complete in this genome)
Step 1: Palmitoyl-CoA => trans-Hexadec-2-enoyl-CoA. Palmitoyl-CoA + FAD <=> trans-Hexadec-2-enoyl-CoA + FADH2 (R01279, EC 1.3.8.7). Catalysed by acyl-CoA dehydrogenase: FOB45_02110, FOB45_04020.
Step 2: trans-Hexadec-2-enoyl-CoA <=> (S)-3-Hydroxyhexadecanoyl-CoA. (S)-3-Hydroxyhexadecanoyl-CoA <=> trans-Hexadec-2-enoyl-CoA + H2O (R04738, EC 4.2.1.17). Catalysed by enoyl-CoA hydratase: FOB45_15785; 3-hydroxyacyl-CoA dehydrogenase / enoyl-CoA hydratase / 3-hydroxybutyryl-CoA epimerase / enoyl-CoA isomerase: fadB (FOB45_18525).
Step 3: (S)-3-Hydroxyhexadecanoyl-CoA <=> 3-Oxopalmitoyl-CoA. (S)-3-Hydroxyhexadecanoyl-CoA + NAD+ <=> 3-Oxopalmitoyl-CoA + NADH + H+ (R04737, EC 1.1.1.35). Catalysed by 3-hydroxyacyl-CoA dehydrogenase / enoyl-CoA hydratase / 3-hydroxybutyryl-CoA epimerase / enoyl-CoA isomerase: fadB.
Step 4: 3-Oxopalmitoyl-CoA <=> Tetradecanoyl-CoA + Acetyl-CoA. Tetradecanoyl-CoA + Acetyl-CoA <=> CoA + 3-Oxopalmitoyl-CoA (R03991, EC 2.3.1.16). Catalysed by acetyl-CoA acyltransferase: fadA (FOB45_18520).
Step 5: Tetradecanoyl-CoA => trans-Tetradec-2-enoyl-CoA. Tetradecanoyl-CoA + FAD <=> trans-Tetradec-2-enoyl-CoA + FADH2 (R03990, EC 1.3.8.7). Catalysed by acyl-CoA dehydrogenase: FOB45_02110, FOB45_04020.
Step 6: trans-Tetradec-2-enoyl-CoA <=> (S)-3-Hydroxytetradecanoyl-CoA. (S)-3-Hydroxytetradecanoyl-CoA <=> trans-Tetradec-2-enoyl-CoA + H2O (R04740, EC 4.2.1.17). Catalysed by enoyl-CoA hydratase: FOB45_15785; 3-hydroxyacyl-CoA dehydrogenase / enoyl-CoA hydratase / 3-hydroxybutyryl-CoA epimerase / enoyl-CoA isomerase: fadB.
Step 7: (S)-3-Hydroxytetradecanoyl-CoA <=> 3-Oxotetradecanoyl-CoA. (S)-3-Hydroxytetradecanoyl-CoA + NAD+ <=> 3-Oxotetradecanoyl-CoA + NADH (R04739, EC 1.1.1.35). Catalysed by 3-hydroxyacyl-CoA dehydrogenase / enoyl-CoA hydratase / 3-hydroxybutyryl-CoA epimerase / enoyl-CoA isomerase: fadB.
Step 8: 3-Oxotetradecanoyl-CoA <=> Lauroyl-CoA + Acetyl-CoA. Lauroyl-CoA + Acetyl-CoA <=> CoA + 3-Oxotetradecanoyl-CoA (R03858, EC 2.3.1.16). Catalysed by acetyl-CoA acyltransferase: fadA.
Step 9: Lauroyl-CoA => 2-trans-Dodecenoyl-CoA. Lauroyl-CoA + FAD <=> 2-trans-Dodecenoyl-CoA + FADH2 (R03857, EC 1.3.8.7). Catalysed by acyl-CoA dehydrogenase: FOB45_02110, FOB45_04020.
Step 10: 2-trans-Dodecenoyl-CoA <=> (S)-3-Hydroxydodecanoyl-CoA. (S)-3-Hydroxydodecanoyl-CoA <=> 2-trans-Dodecenoyl-CoA + H2O (R04170, EC 4.2.1.17). Catalysed by enoyl-CoA hydratase: FOB45_15785; 3-hydroxyacyl-CoA dehydrogenase / enoyl-CoA hydratase / 3-hydroxybutyryl-CoA epimerase / enoyl-CoA isomerase: fadB.
Step 11: (S)-3-Hydroxydodecanoyl-CoA <=> 3-Oxododecanoyl-CoA. (S)-3-Hydroxydodecanoyl-CoA + NAD+ <=> 3-Oxododecanoyl-CoA + NADH + H+ (R04741, EC 1.1.1.35). Catalysed by 3-hydroxyacyl-CoA dehydrogenase / enoyl-CoA hydratase / 3-hydroxybutyryl-CoA epimerase / enoyl-CoA isomerase: fadB.
Step 12: 3-Oxododecanoyl-CoA <=> Decanoyl-CoA + Acetyl-CoA. Decanoyl-CoA + Acetyl-CoA <=> CoA + 3-Oxododecanoyl-CoA (R04742, EC 2.3.1.16). Catalysed by acetyl-CoA acyltransferase: fadA.
Step 13: Decanoyl-CoA => trans-Dec-2-enoyl-CoA. Decanoyl-CoA + FAD <=> trans-Dec-2-enoyl-CoA + FADH2 (R04754, EC 1.3.8.7). Catalysed by acyl-CoA dehydrogenase: FOB45_02110, FOB45_04020.
Step 14: trans-Dec-2-enoyl-CoA <=> (S)-Hydroxydecanoyl-CoA. (S)-Hydroxydecanoyl-CoA <=> trans-Dec-2-enoyl-CoA + H2O (R04744, EC 4.2.1.17). Catalysed by enoyl-CoA hydratase: FOB45_15785; 3-hydroxyacyl-CoA dehydrogenase / enoyl-CoA hydratase / 3-hydroxybutyryl-CoA epimerase / enoyl-CoA isomerase: fadB.
Step 15: (S)-Hydroxydecanoyl-CoA <=> 3-Oxodecanoyl-CoA. Reaction R04743. No gene is listed for this step.
Step 16: 3-Oxodecanoyl-CoA <=> Octanoyl-CoA + Acetyl-CoA. Octanoyl-CoA + Acetyl-CoA <=> CoA + 3-Oxodecanoyl-CoA (R03778, EC 2.3.1.16). Catalysed by acetyl-CoA acyltransferase: fadA.
Step 17: Octanoyl-CoA => trans-Oct-2-enoyl-CoA. Octanoyl-CoA + FAD <=> trans-Oct-2-enoyl-CoA + FADH2 (R03777, EC 1.3.8.7). Catalysed by acyl-CoA dehydrogenase: FOB45_02110, FOB45_04020.
Step 18: trans-Oct-2-enoyl-CoA <=> (S)-3-Hydroxyoctanoyl-CoA. (S)-3-Hydroxyoctanoyl-CoA <=> trans-Oct-2-enoyl-CoA + H2O (R04746, EC 4.2.1.17). Catalysed by enoyl-CoA hydratase: FOB45_15785; 3-hydroxyacyl-CoA dehydrogenase / enoyl-CoA hydratase / 3-hydroxybutyryl-CoA epimerase / enoyl-CoA isomerase: fadB.
Step 19: (S)-3-Hydroxyoctanoyl-CoA <=> 3-Oxooctanoyl-CoA. (S)-3-Hydroxyoctanoyl-CoA + NAD+ <=> 3-Oxooctanoyl-CoA + NADH + H+ (R04745, EC 1.1.1.35). Catalysed by 3-hydroxyacyl-CoA dehydrogenase / enoyl-CoA hydratase / 3-hydroxybutyryl-CoA epimerase / enoyl-CoA isomerase: fadB.
Step 20: 3-Oxooctanoyl-CoA <=> Hexanoyl-CoA + Acetyl-CoA. Hexanoyl-CoA + Acetyl-CoA <=> CoA + 3-Oxooctanoyl-CoA (R04747, EC 2.3.1.16). Catalysed by acetyl-CoA acyltransferase: fadA.
Step 21: Hexanoyl-CoA => trans-Hex-2-enoyl-CoA. Hexanoyl-CoA + FAD <=> trans-Hex-2-enoyl-CoA + FADH2 (R04751, EC 1.3.8.1, 1.3.8.7). Catalysed by butyryl-CoA dehydrogenase: FOB45_15790; acyl-CoA dehydrogenase: FOB45_02110, FOB45_04020.
Step 22: trans-Hex-2-enoyl-CoA <=> (S)-Hydroxyhexanoyl-CoA. (S)-Hydroxyhexanoyl-CoA <=> trans-Hex-2-enoyl-CoA + H2O (R04749, EC 4.2.1.17). Catalysed by enoyl-CoA hydratase: FOB45_15785; 3-hydroxyacyl-CoA dehydrogenase / enoyl-CoA hydratase / 3-hydroxybutyryl-CoA epimerase / enoyl-CoA isomerase: fadB.
Step 23: (S)-Hydroxyhexanoyl-CoA <=> 3-Oxohexanoyl-CoA. (S)-Hydroxyhexanoyl-CoA + NAD+ <=> 3-Oxohexanoyl-CoA + NADH + H+ (R04748, EC 1.1.1.35). Catalysed by 3-hydroxyacyl-CoA dehydrogenase / enoyl-CoA hydratase / 3-hydroxybutyryl-CoA epimerase / enoyl-CoA isomerase: fadB.
Step 24: 3-Oxohexanoyl-CoA <=> Butanoyl-CoA + Acetyl-CoA. Acetyl-CoA + Butanoyl-CoA <=> CoA + 3-Oxohexanoyl-CoA (R01177, EC 2.3.1.16, 2.3.1.9). Catalysed by acetyl-CoA C-acetyltransferase: FOB45_02125, FOB45_07585, FOB45_15795, FOB45_20275; acetyl-CoA acyltransferase: fadA.
Step 25: Butanoyl-CoA <=> Crotonoyl-CoA. Butanoyl-CoA + FAD <=> FADH2 + Crotonoyl-CoA (R01175, EC 1.3.8.1, 1.3.8.7). Catalysed by butyryl-CoA dehydrogenase: FOB45_15790; acyl-CoA dehydrogenase: FOB45_02110, FOB45_04020.
Step 26: Crotonoyl-CoA <=> (S)-3-Hydroxybutanoyl-CoA. (S)-3-Hydroxybutanoyl-CoA <=> Crotonoyl-CoA + H2O (R03026, EC 4.2.1.17). Catalysed by enoyl-CoA hydratase: FOB45_15785; 3-hydroxyacyl-CoA dehydrogenase / enoyl-CoA hydratase / 3-hydroxybutyryl-CoA epimerase / enoyl-CoA isomerase: fadB.
Step 27: (S)-3-Hydroxybutanoyl-CoA <=> Acetoacetyl-CoA. (S)-3-Hydroxybutanoyl-CoA + NAD+ <=> Acetoacetyl-CoA + NADH + H+ (R01975, EC 1.1.1.35). Catalysed by 3-hydroxyacyl-CoA dehydrogenase / enoyl-CoA hydratase / 3-hydroxybutyryl-CoA epimerase / enoyl-CoA isomerase: fadB.
Step 28: Acetoacetyl-CoA <=> Acetyl-CoA. 2 Acetyl-CoA <=> CoA + Acetoacetyl-CoA (R00238, EC 2.3.1.16, 2.3.1.9). Catalysed by acetyl-CoA C-acetyltransferase: FOB45_02125, FOB45_07585, FOB45_15795, FOB45_20275; acetyl-CoA acyltransferase: fadA.

Fatty acid biosynthesis, initiation (module M00082, partly present)
Step 1: Acetyl-CoA => Malonyl-CoA. ATP + Acetyl-CoA + HCO3- <=> ADP + Orthophosphate + Malonyl-CoA (R00742, EC 6.4.1.2). Catalysed by acetyl-CoA carboxylase, biotin carboxylase subunit: accC (FOB45_09840); acetyl-CoA carboxylase carboxyl transferase subunit alpha: FOB45_20025; acetyl-CoA carboxylase carboxyl transferase subunit beta: FOB45_12310; acetyl-CoA carboxylase biotin carboxyl carrier protein: FOB45_09845.
Step 2: Malonyl-CoA => Malonyl-[acyl-carrier protein]. Malonyl-CoA + Acyl-carrier protein <=> CoA + Malonyl-[acyl-carrier protein] (R01626, EC 2.3.1.39). Catalysed by [acyl-carrier-protein] S-malonyltransferase: fabD (FOB45_18340).
Step 3: From the substrate of step 1: Acetyl-CoA => Acetyl-[acyl-carrier protein]. Reaction R01624. No gene is listed for this step.
Step 4: Acetyl-[acyl-carrier protein] + Malonyl-[acyl-carrier protein] => Acetoacetyl-[acp]. Reaction R04355 (fabB, fabF), as in step 1 of module M00083.

Further reactions
Hexadecanoic acid => Palmitoyl-CoA. ATP + Hexadecanoic acid + CoA <=> AMP + Palmitoyl-CoA + Diphosphate (R01280, EC 6.2.1.3). Catalysed by long-chain-fatty-acid---CoA ligase: FOB45_11405.
Hexadecanoyl-[acp] => 3-Oxostearoyl-[acp]. Hexadecanoyl-[acp] + Malonyl-[acyl-carrier protein] <=> 3-Oxostearoyl-[acp] + Acyl-carrier protein + CO2 (R07762, EC 2.3.1.179, 2.3.1.41). Catalysed by 3-oxoacyl-[acyl-carrier-protein] synthase I: fabB; 3-oxoacyl-[acyl-carrier-protein] synthase II: fabF.
3-Oxostearoyl-[acp] => (3R)-3-Hydroxyoctadecanoyl-[acyl-carrier protein]. 3-Oxostearoyl-[acp] + NADPH + H+ <=> (3R)-3-Hydroxyoctadecanoyl-[acyl-carrier protein] + NADP+ (R07763, EC 1.1.1.100). Catalysed by 3-oxoacyl-[acyl-carrier protein] reductase: FOB45_04610, FOB45_08445, FOB45_15445, FOB45_15485, FOB45_15490, fabG.
(3R)-3-Hydroxyoctadecanoyl-[acyl-carrier protein] => (2E)-Octadecenoyl-[acp]. (3R)-3-Hydroxyoctadecanoyl-[acyl-carrier protein] <=> (2E)-Octadecenoyl-[acp] + H2O (R07764, EC 2.3.1.-, 4.2.1.-). Catalysed by 3-hydroxyacyl-[acyl-carrier-protein] dehydratase: fabZ.
(2E)-Octadecenoyl-[acp] => Octadecanoyl-[acyl-carrier protein]. (2E)-Octadecenoyl-[acp] + NADH + H+ <=> Octadecanoyl-[acyl-carrier protein] + NAD+ (R07765, EC 1.3.1.9). Catalysed by enoyl-[acyl-carrier protein] reductase I: FOB45_12685.
Links Stearoyl-CoA and Oleoyl-CoA. Stearoyl-CoA + 2 Ferrocytochrome b5 + Oxygen + 2 H+ <=> Oleoyl-CoA + 2 Ferricytochrome b5 + 2 H2O (R02222, EC 1.14.19.1). Catalysed by stearoyl-CoA desaturase (Delta-9 desaturase): FOB45_08625.

Modules complete in this genome
beta-Oxidation, acyl-CoA synthesis (M00086)
Fatty acid biosynthesis, elongation (M00083)
beta-Oxidation (M00087)
